Gut microbiome atlas model msp_1035: Reactions with no subsystem (part 1 of 3)
Organism: Mobilibacterium timonense (metagenomic species pangenome msp_1035)
415 reactions.

- NADH + H+ + CoA-disulfide => NAD + 2 CoA in the cytosol. CoA:NAD+ oxidoreductase (EC 1.8.1.14), no gene assigned.
- Phosphate + PPi => H2O + Triphosphate in the cytosol. Triphosphate phosphohydrolase (EC 3.6.1.25, 3.6.1.1), no gene assigned.
- ADP + H+ + Triphosphate => ATP + PPi in the cytosol. ATP:polyphosphate phosphotransferase (EC 2.7.4.1), no gene assigned.
- AMP + H+ + Triphosphate <=> ADP + PPi in the cytosol. adenylate kinase (Inorganic triphosphate) (EC 2.7.4.3), no gene assigned.
- H2O + Adenosine 3-5-bisphosphate => Phosphate + AMP + H+ in the cytosol. Adenosine 3',5'-bisphosphate 3'(2')-phosphohydrolase (EC 3.1.3.7), no gene assigned.
- NH3 + S-Inosyl-L-homocysteine => H2O + S-Adenosyl-homocysteine + H+ in the cytosol. S-Adenosyl-L-homocysteine aminohydrolase (EC 3.5.4.28), no gene assigned.
- 2 S-Adenosyl-L-methionine + 2 H+ + Uroporphyrin III <=> 2 S-Adenosyl-homocysteine + Sirohydrochlorin in the cytosol. S-Adenosyl-L-methionine:uroporphyrin-III C-methyltransferase (EC 2.1.1.107), no gene assigned.
- S-Adenosyl-L-methionine + Arsenite <=> S-Adenosyl-homocysteine + 2 H+ + Methylarsonate in the cytosol. S-adenosyl-L-methionine:arsenite As-methyltransferase (EC 2.1.1.137), no gene assigned.
- 2 S-Adenosyl-L-methionine + UroporphyrinogenIII <=> 2 S-Adenosyl-homocysteine + 4 H+ + Sirohydrochlorin in the cytosol. uroporphyrinogen methyltransferase (EC 2.1.1.107), no gene assigned.
- Fe2+ + Sirohydrochlorin <=> 2 H+ + Siroheme in the cytosol. sirohydrochlorin ferrochelatase, no gene assigned.
- 54.613 H2O + 59.98 ATP + 0.001787 NAD + 4.5e-05 NADH + 0.000335 NADPH + 0.000112 NADP + 0.000168 CoA + 0.01128 NH3 + 0.000223 FAD + 0.000223 Pyridoxal phosphate + 0.000223 S-Adenosyl-L-methionine + 0.000279 Acetyl-CoA + 0.2557 L-Glutamate + 0.000223 Heme + 0.003008 Mn2+ + 0.5953 Glycine + 0.003008 Zn2+ + 0.4991 L-Alanine + 0.2091 GTP + 0.3334 L-Lysine + 0.2342 L-Aspartate + 0.000223 GSH + 0.00376 Sulfate + 0.2874 L-Arginine + 0.1298 CTP + 0.2557 L-Glutamine + 0.2097 L-Serine + 0.000223 TPP + 0.003008 Cu2+ + 0.1493 L-Methionine + 0.1401 UTP + 0.004512 Ca2+ + 0.05523 L-Tryptophan + 0.18 L-Phenylalanine + 0.134 L-Tyrosine + 3.1e-05 Malonyl-CoA + 9.8e-05 Succinyl-CoA + 0.08899 L-Cysteine + 0.000223 Tetrahydrofolate + 0.004512 Cl- + 0.4378 L-Leucine + 0.02481 dATP + 0.03327 Putrescine + 0.0921 L-Histidine + 0.000223 5-10-Methylenetetrahydrofolate + 0.2148 L-Proline + 0.2342 L-Asparagine + 0.003008 Co2+ + 0.4119 L-Valine + 0.2465 L-Threonine + 0.000223 10-Formyltetrahydrofolate + 0.000223 Chorismate + 0.000223 Riboflavin + 0.02561 dGTP + 0.007519 Mg + 0.006744 Spermidine + 0.2823 L-Isoleucine + 0.000223 5-Methyltetrahydrofolate + 0.02561 dCTP + 0.02481 TTP + 0.000223 Siroheme + 5.5e-05 Bactoprenyl diphosphate + 0.006767 Fe2+ + 0.006767 fe3 + 0.001345 two linked disacharide tripeptide murein units (uncrosslinked, middle of chain) + 0.000605 two disacharide linked murein units, tripeptide crosslinked tetrapeptide (A2pm->D-ala) (middle of chain) + 0.005381 two linked disacharide tetrapeptide murein units (uncrosslinked, middle of chain) + 0.005448 two disacharide linked murein units, tetrapeptide corsslinked tetrapeptide (A2pm->D-ala) (middle of chain) + 0.000673 three disacharide linked murein units (tetrapeptide crosslinked tetrapeptide (A2pm->D-ala) & tetrapeptide corsslinked tetrapeptide (A2pm->D-ala)) (middle of chain) => 59.81 ADP + 58.8062 Phosphate + 0.7498 PPi + 59.81 H+ + Biomass in the cytosol. Biomass_Bacteria, no gene assigned.
- H2O + Glycerophosphodiester => Alcohol + Glycerol-3-phosphate in the cytosol. Glycerophosphodiester glycerophosphohydrolase (EC 3.1.4.46), no gene assigned.
- Glycerol-3-phosphate + 0.1 Palmitoyl-CoA + 0.03 strcoa + 0.03 Myristoyl-CoA + 0.07 fa11coa + 0.17 fa12coa + 0.01 fa1coa + 0.2 fa3coa + 0.34 fa4coa + 0.05 fa6coa <=> CoA + 0.01 1ag3p_BS in the cytosol. G3POA_BS (EC 2.3.1.15), no gene assigned.
- Glycerol-3-phosphate + 0.1 Palmitoyl-CoA + 0.03 strcoa + 0.03 Myristoyl-CoA + 0.07 Iso-C17:0 CoA + 0.17 Anteiso-C17:0 CoA + 0.01 Iso-C14:0 CoA + 0.2 Iso-C15:0 CoA + 0.34 Anteiso-C15:0 CoA + 0.05 Iso-C16:0 CoA <=> CoA + 0.01 1ag3p_BS in the cytosol. glycerol-3-phosphate O-acyltransferase (EC 2.3.1.15), no gene assigned.
- Glycerol-3-phosphate + Dodecanoyl-ACP => ACP + 1-dodecanoyl-sn-glycerol 3-phosphate in the cytosol. glycerol-3-phosphate acyltransferase (C12:0) (EC 2.3.1.15), no gene assigned.
- CoA + Myristoyl-ACP <=> Myristoyl-CoA + ACP in the cytosol. tetradecanoyl-ACP:[acyl-carrier-protein] transferase (EC 2.3.1.1), no gene assigned.
- Glycerol-3-phosphate + Myristoyl-CoA => CoA + 1-tetradecanoyl-sn-glycerol 3-phosphate in the cytosol. myristoyl-glycerol-3-phosphate O-acyltransferase (EC 2.3.1.15), no gene assigned.
- Myristoyl-ACP + 1-tetradecanoyl-sn-glycerol 3-phosphate => ACP + 1,2-ditetradecanoyl-sn-glycerol 3-phosphate in the cytosol. 1-tetradecanoyl-sn-glycerol 3-phosphate O-acyltransferase (n-C14:0) (EC 2.3.1.51), no gene assigned.
- Tetradecenoyl-ACP + 1-tetradec-7-enoyl-sn-glycerol 3-phosphate <=> ACP + 1,2-ditetradec-7-enoyl-sn-glycerol 3-phosphate in the cytosol. 1-tetradec-7-enoyl-sn-glycerol 3-phosphate O-acyltransferase (n-C14:1) (EC 2.3.1.51), no gene assigned.
- Octadecenoyl-ACP + 1-octadec-11-enoyl-sn-glycerol 3-phosphate <=> ACP + 1,2-dioctadec-11-enoyl-sn-glycerol 3-phosphate in the cytosol. 1-octadec-7-enoyl-sn-glycerol 3-phosphate O-acyltransferase (n-C18:1) (EC 2.3.1.51), no gene assigned.
- Glycerol-3-phosphate + Tetradecenoyl-ACP <=> ACP + 1-tetradec-7-enoyl-sn-glycerol 3-phosphate in the cytosol. glycerol-3-phosphate acyltransferase (C14:1) (EC 2.3.1.15), no gene assigned.
- Glycerol-3-phosphate + Octadecenoyl-ACP <=> ACP + 1-octadec-11-enoyl-sn-glycerol 3-phosphate in the cytosol. glycerol-3-phosphate acyltransferase (C18:1) (EC 2.3.1.15), no gene assigned.
- H2O + 1-octadec-11-enoyl-sn-glycerol 3-phosphate => H+ + Glycerol-3-phosphate + octadecenoate in the cytosol. Lysophospholipase L1 (2-acylglycerophosphotidate, n-C18:1) (periplasm) (EC 3.1.1.5), no gene assigned.
- Glycerol-3-phosphate + Myristoyl-ACP => ACP + 1-tetradecanoyl-sn-glycerol 3-phosphate in the cytosol. glycerol-3-phosphate acyltransferase (C14:0) (EC 2.3.1.15), no gene assigned.
- H2O + 1-tetradecanoyl-sn-glycerol 3-phosphate => H+ + Glycerol-3-phosphate + Myristic acid in the cytosol. Lysophospholipase L1 (2-acylglycerophosphotidate, n-C14:0) (periplasm) (EC 3.1.1.5), no gene assigned.
- Glycerol-3-phosphate + Palmitoyl-ACP => ACP + 1-hexadecanoyl-sn-glycerol 3-phosphate in the cytosol. glycerol-3-phosphate acyltransferase (C16:0) (EC 2.3.1.15), no gene assigned.
- Palmitoyl-ACP + 1-hexadecanoyl-sn-glycerol 3-phosphate => ACP + 1,2-dihexadecanoyl-sn-glycerol 3-phosphate in the cytosol. 1-hexadecanoyl-sn-glycerol 3-phosphate O-acyltransferase (n-C16:0) (EC 2.3.1.51), no gene assigned.
- CTP + 1,2-dihexadecanoyl-sn-glycerol 3-phosphate <=> PPi + CDP-1,2-dihexadecanoylglycerol in the cytosol. CDP-diacylglycerol synthetase (n-C16:0) (EC 2.7.7.41), no gene assigned.
- Glycerol-3-phosphate + CDP-1,2-dihexadecanoylglycerol => CMP + Phosphatidylglycerophosphate dihexadecanoyl in the cytosol. Phosphatidylglycerol synthase (n-C16:0) (EC 2.7.8.5), no gene assigned.
- H2O + 1-hexadecanoyl-sn-glycerol 3-phosphate => H+ + Glycerol-3-phosphate + Palmitate in the cytosol. Lysophospholipase L1 (2-acylglycerophosphotidate, n-C16:0) (periplasm) (EC 3.1.1.5), no gene assigned.
- Glycerol-3-phosphate + Hexadecenoyl-ACP => ACP + 1-hexadec-9-enoyl-sn-glycerol 3-phosphate in the cytosol. glycerol-3-phosphate acyltransferase (C16:1) (EC 2.3.1.15), no gene assigned.
- Hexadecenoyl-ACP + 1-hexadec-9-enoyl-sn-glycerol 3-phosphate => ACP + 1,2-dihexadec-9-enoyl-sn-glycerol 3-phosphate in the cytosol. 1-hexadec-7-enoyl-sn-glycerol 3-phosphate O-acyltransferase (n-C16:1) (EC 2.3.1.51), no gene assigned.
- CTP + 1,2-dihexadec-9-enoyl-sn-glycerol 3-phosphate <=> PPi + CDP-1,2-dihexadec-9-enoylglycerol in the cytosol. CDP-diacylglycerol synthetase (n-C16:1) (EC 2.7.7.41), no gene assigned.
- Glycerol-3-phosphate + CDP-1,2-dihexadec-9-enoylglycerol <=> CMP + Phosphatidylglycerophosphate dihexadec-9-enoyl in the cytosol. Phosphatidylglycerol synthase (n-C16:1) (EC 2.7.8.5), no gene assigned.
- H2O + 1-hexadec-9-enoyl-sn-glycerol 3-phosphate => H+ + Glycerol-3-phosphate + hexadecenoate in the cytosol. Lysophospholipase L1 (2-acylglycerophosphotidate, n-C16:1) (periplasm) (EC 3.1.1.5), no gene assigned.
- Glycerol-3-phosphate + Octadecanoyl-ACP => ACP + 1-octadecanoyl-sn-glycerol 3-phosphate in the cytosol. glycerol-3-phosphate acyltransferase (C18:0) (EC 2.3.1.15), no gene assigned.
- Octadecanoyl-ACP + 1-octadecanoyl-sn-glycerol 3-phosphate => ACP + 1,2-dioctadecanoyl-sn-glycerol 3-phosphate in the cytosol. 1-octadecanoyl-sn-glycerol 3-phosphate O-acyltransferase (n-C18:0) (EC 2.3.1.51), no gene assigned.
- CTP + 1,2-dioctadecanoyl-sn-glycerol 3-phosphate <=> PPi + CDP-1,2-dioctadecanoylglycerol in the cytosol. CDP-diacylglycerol synthetase (n-C18:0) (EC 2.7.7.41), no gene assigned.
- Glycerol-3-phosphate + CDP-1,2-dioctadecanoylglycerol <=> CMP + Phosphatidylglycerophosphate dioctadecanoyl in the cytosol. Phosphatidylglycerol synthase (n-C18:0) (EC 2.7.8.5), no gene assigned.
- H2O + 1-octadecanoyl-sn-glycerol 3-phosphate => H+ + Glycerol-3-phosphate + ocdca in the cytosol. Lysophospholipase L1 (2-acylglycerophosphotidate, n-C18:0) (periplasm) (EC 3.1.1.5), no gene assigned.
- Glycerol-3-phosphate + CDP-1,2-didodecanoylglycerol <=> CMP + Phosphatidylglycerophosphate didodecanoyl in the cytosol. Phosphatidylglycerol synthase (n-C12:0) (EC 2.7.8.5), no gene assigned.
- Glycerol-3-phosphate + CDP-1,2-ditetradecanoylglycerol <=> CMP + Phosphatidylglycerophosphate ditetradecanoyl in the cytosol. Phosphatidylglycerol synthase (n-C14:0) (EC 2.7.8.5), no gene assigned.
- Glycerol-3-phosphate + CDP-1,2-ditetradec-7-enoylglycerol <=> CMP + Phosphatidylglycerophosphate ditetradec-7-enoyl in the cytosol. Phosphatidylglycerol synthase (n-C14:1) (EC 2.7.8.5), no gene assigned.
- Glycerol-3-phosphate + CDP-1,2-dioctadec-11-enoylglycerol <=> CMP + Phosphatidylglycerophosphate dioctadec-11-enoyl in the cytosol. Phosphatidylglycerol synthase (n-C18:1) (EC 2.7.8.5), no gene assigned.
- Glycerol-3-phosphate + Palmitoyl-CoA => CoA + 1-hexadecanoyl-sn-glycerol 3-phosphate in the cytosol. palmitoyl-glycerol-3-phosphate O-acyltransferase (EC 2.3.1.15), no gene assigned.
- Palmitoyl-CoA + 1-hexadecanoyl-sn-glycerol 3-phosphate => CoA + 1,2-dihexadecanoyl-sn-glycerol 3-phosphate in the cytosol. palmitoyl-1-acylglycerol-3-phosphate O-acyltransferase (EC 2.3.1.51), no gene assigned.
- Glycerol-3-phosphate + fa11coa => CoA + 1-isoheptadecanoyl-sn-glycerol 3-phosphate in the cytosol. isoheptadecanoyl-glycerol-3-phosphate O-acyltransferase (EC 2.3.1.15), no gene assigned.
- fa11coa + 1-isoheptadecanoyl-sn-glycerol 3-phosphate => CoA + 1,2-diisoheptadecanoyl-sn-glycerol 3-phosphate in the cytosol. isoheptadecanoyl-1-acylglycerol-3-phosphate O-acyltransferase (EC 2.3.1.51), no gene assigned.
- CTP + 1,2-diisoheptadecanoyl-sn-glycerol 3-phosphate <=> PPi + CDP-1,2-diisoheptadecanoylglycerol in the cytosol. isoheptadecanoyl-phosphatidate cytidylyltransferase (EC 2.7.7.41), no gene assigned.
- Glycerol-3-phosphate + CDP-1,2-diisoheptadecanoylglycerol => CMP + Diisoheptadecanoylphosphatidylglycerophosphate in the cytosol. isoheptadecanoyl-CDPdiacylglycerol:sn-glycerol-3-phosphate 3-phosphatidyltransferase (EC 2.7.8.5), no gene assigned.
- Glycerol-3-phosphate + fa12coa => CoA + 1-anteisoheptadecanoyl-sn-glycerol 3-phosphate in the cytosol. anteisoheptadecanoyl-glycerol-3-phosphate O-acyltransferase (EC 2.3.1.15), no gene assigned.
- fa12coa + 1-anteisoheptadecanoyl-sn-glycerol 3-phosphate => CoA + 1,2-dianteisoheptadecanoyl-sn-glycerol 3-phosphate in the cytosol. anteisoheptadecanoyl-1-acylglycerol-3-phosphate O-acyltransferase (EC 2.3.1.51), no gene assigned.
- CTP + 1,2-dianteisoheptadecanoyl-sn-glycerol 3-phosphate <=> PPi + CDP-1,2-dianteisoheptadecanoylglycerol in the cytosol. anteisoheptadecanoyl-phosphatidate cytidylyltransferase (EC 2.7.7.41), no gene assigned.
- Glycerol-3-phosphate + CDP-1,2-dianteisoheptadecanoylglycerol => CMP + Dianteisoheptadecanoylphosphatidylglycerophosphate in the cytosol. anteisoheptadecanoyl-CDPdiacylglycerol:sn-glycerol-3-phosphate 3-phosphatidyltransferase (EC 2.7.8.5), no gene assigned.
- Glycerol-3-phosphate + fa1coa => CoA + 1-isotetradecanoyl-sn-glycerol 3-phosphate in the cytosol. isotetradecanoyl-glycerol-3-phosphate O-acyltransferase (EC 2.3.1.15), no gene assigned.
- fa1coa + 1-isotetradecanoyl-sn-glycerol 3-phosphate => CoA + 1,2-diisotetradecanoyl-sn-glycerol 3-phosphate in the cytosol. isotetradecanoyl-1-acylglycerol-3-phosphate O-acyltransferase (EC 2.3.1.51), no gene assigned.
- CTP + 1,2-diisotetradecanoyl-sn-glycerol 3-phosphate <=> PPi + CDP-1,2-diisotetradecanoylglycerol in the cytosol. isotetradecanoyl-phosphatidate cytidylyltransferase (EC 2.7.7.41), no gene assigned.
- Glycerol-3-phosphate + CDP-1,2-diisotetradecanoylglycerol => CMP + Diisotetradecanoylphosphatidylglycerophosphate in the cytosol. isotetradecanoyl-CDPdiacylglycerol:sn-glycerol-3-phosphate 3-phosphatidyltransferase (EC 2.7.8.5), no gene assigned.
- Glycerol-3-phosphate + fa3coa => CoA + 1-isopentadecanoyl-sn-glycerol 3-phosphate in the cytosol. isopentadecanoyl-glycerol-3-phosphate O-acyltransferase (EC 2.3.1.15), no gene assigned.
- fa3coa + 1-isopentadecanoyl-sn-glycerol 3-phosphate => CoA + 1,2-diisopentadecanoyl-sn-glycerol 3-phosphate in the cytosol. isopentadecanoyl-1-acylglycerol-3-phosphate O-acyltransferase (EC 2.3.1.51), no gene assigned.
- CTP + 1,2-diisopentadecanoyl-sn-glycerol 3-phosphate <=> PPi + CDP-1,2-diisopentadecanoylglycerol in the cytosol. isopentadecanoyl-phosphatidate cytidylyltransferase (EC 2.7.7.41), no gene assigned.
- Glycerol-3-phosphate + CDP-1,2-diisopentadecanoylglycerol => CMP + Diisopentadecanoylphosphatidylglycerophosphate in the cytosol. isopentadecanoyl-CDPdiacylglycerol:sn-glycerol-3-phosphate 3-phosphatidyltransferase (EC 2.7.8.5), no gene assigned.
- Glycerol-3-phosphate + fa4coa => CoA + 1-anteisopentadecanoyl-sn-glycerol 3-phosphate in the cytosol. anteisopentadecanoyl-glycerol-3-phosphate O-acyltransferase (EC 2.3.1.15), no gene assigned.
- fa4coa + 1-anteisopentadecanoyl-sn-glycerol 3-phosphate => CoA + 1,2-dianteisopentadecanoyl-sn-glycerol 3-phosphate in the cytosol. anteisopentadecanoyl-1-acylglycerol-3-phosphate O-acyltransferase (EC 2.3.1.51), no gene assigned.
- CTP + 1,2-dianteisopentadecanoyl-sn-glycerol 3-phosphate <=> PPi + CDP-1,2-dianteisopentadecanoylglycerol in the cytosol. anteisopentadecanoyl-phosphatidate cytidylyltransferase (EC 2.7.7.41), no gene assigned.
- Glycerol-3-phosphate + CDP-1,2-dianteisopentadecanoylglycerol => CMP + Dianteisopentadecanoylphosphatidylglycerophosphate in the cytosol. anteisopentadecanoyl-CDPdiacylglycerol:sn-glycerol-3-phosphate 3-phosphatidyltransferase (EC 2.7.8.5), no gene assigned.
- Glycerol-3-phosphate + fa6coa => CoA + 1-isohexadecanoyl-sn-glycerol 3-phosphate in the cytosol. isohexadecanoyl-glycerol-3-phosphate O-acyltransferase (EC 2.3.1.15), no gene assigned.
- fa6coa + 1-isohexadecanoyl-sn-glycerol 3-phosphate => CoA + 1,2-diisohexadecanoyl-sn-glycerol 3-phosphate in the cytosol. isohexadecanoyl-1-acylglycerol-3-phosphate O-acyltransferase (EC 2.3.1.51), no gene assigned.
- CTP + 1,2-diisohexadecanoyl-sn-glycerol 3-phosphate <=> PPi + CDP-1,2-diisohexadecanoylglycerol in the cytosol. isohexadecanoyl-phosphatidate cytidylyltransferase (EC 2.7.7.41), no gene assigned.
- Glycerol-3-phosphate + CDP-1,2-diisohexadecanoylglycerol => CMP + Diisohexadecanoylphosphatidylglycerophosphate in the cytosol. isohexadecanoyl-CDPdiacylglycerol:sn-glycerol-3-phosphate 3-phosphatidyltransferase (EC 2.7.8.5), no gene assigned.
- ATP + CoA + H+ + ocdca => PPi + AMP + strcoa in the cytosol. fatty-acid-CoA ligase (octadecanoate transport via vectoral Co-A coupling) (EC 6.2.1.3), no gene assigned.
- strcoa + 1-octadecanoyl-sn-glycerol 3-phosphate => CoA + 1,2-dioctadecanoyl-sn-glycerol 3-phosphate in the cytosol. stearoyl-1-acylglycerol-3-phosphate O-acyltransferase (EC 2.3.1.51), no gene assigned.
- ATP + CoA + H+ + hexadecenoate => PPi + AMP + Hexadecenoyl-CoA in the cytosol. fatty-acid-CoA ligase (hexadecenoate transport via vectoral Co-A coupling) (EC 6.2.1.3), no gene assigned.
- Myristoyl-CoA + 1-tetradecanoyl-sn-glycerol 3-phosphate => CoA + 1,2-ditetradecanoyl-sn-glycerol 3-phosphate in the cytosol. myristoyl-1-acylglycerol-3-phosphate O-acyltransferase (EC 2.3.1.51), no gene assigned.
- CTP + 1,2-ditetradecanoyl-sn-glycerol 3-phosphate <=> PPi + CDP-1,2-ditetradecanoylglycerol in the cytosol. CDP-diacylglycerol synthetase (n-C14:0) (EC 2.7.7.41), no gene assigned.
- ATP + CoA + H+ + octadecenoate => PPi + AMP + Octadecenoyl-CoA in the cytosol. fatty-acid-CoA ligase (octadecenoate transport via vectoral Co-A coupling) (EC 6.2.1.3), no gene assigned.
- H2O + 1-tetradec-7-enoyl-sn-glycerol 3-phosphate => H+ + Glycerol-3-phosphate + tetradecenoate in the cytosol. Lysophospholipase L1 (2-acylglycerophosphotidate, n-C14:1) (periplasm) (EC 3.1.1.5), no gene assigned.
- ATP + CoA + H+ + tetradecenoate => PPi + AMP + Tetradecenoyl-CoA in the cytosol. fatty-acid-CoA ligase (tetradecenoate transport via vectoral Co-A coupling) (EC 6.2.1.3), no gene assigned.
- CTP + 1,2-dioctadec-11-enoyl-sn-glycerol 3-phosphate <=> PPi + CDP-1,2-dioctadec-11-enoylglycerol in the cytosol. CDP-diacylglycerol synthetase (n-C18:1) (EC 2.7.7.41), no gene assigned.
- CTP + 1,2-ditetradec-7-enoyl-sn-glycerol 3-phosphate <=> PPi + CDP-1,2-ditetradec-7-enoylglycerol in the cytosol. CDP-diacylglycerol synthetase (n-C14:1) (EC 2.7.7.41), no gene assigned.
- Dodecanoyl-ACP + 1-dodecanoyl-sn-glycerol 3-phosphate => ACP + 1,2-didodecanoyl-sn-glycerol 3-phosphate in the cytosol. 1-tetradecanoyl-sn-glycerol 3-phosphate O-acyltransferase (n-C12:0) (EC 2.3.1.51), no gene assigned.
- CTP + 1,2-didodecanoyl-sn-glycerol 3-phosphate <=> PPi + CDP-1,2-didodecanoylglycerol in the cytosol. CDP-diacylglycerol synthetase (n-C12:0) (EC 2.7.7.41), no gene assigned.
- H2O + 1-dodecanoyl-sn-glycerol 3-phosphate => H+ + Glycerol-3-phosphate + ddca in the cytosol. Lysophospholipase L1 (2-acylglycerophosphotidate, n-C12:0) (periplasm) (EC 3.1.1.5), no gene assigned.
- ATP + CoA + H+ + ddca => PPi + AMP + Lauroyl-CoA in the cytosol. fatty-acid-CoA ligase (dodecanoate transport via vectoral Co-A coupling) (EC 6.2.1.3), no gene assigned.
- H2O + Glycerone-phosphate => Phosphate + H+ + Glycerone in the cytosol. Glycerone phosphate phosphohydrolase (alkaline optimum) (EC 3.1.3.1), no gene assigned.
- 2 S + Dethiobiotin => BIOT + H2S in the cytosol. Dethiobiotin:sulfur sulfurtransferase (EC 2.8.1.6), no gene assigned.
- ATP + H+ + BIOT + Apo-[acetyl-CoA carboxylase] => PPi + AMP + Holo-[acetyl-CoA carboxylase] in the cytosol. Biotin:apo-[acetyl-CoA:carbondioxide ligase (ADP-forming)] ligase (EC 6.3.4.15), no gene assigned.
- H2O + sn-glycero-3-Phospho-1-inositol => Glycerol-3-phosphate + L-Inositol in the cytosol. sn-Glycero-3-phospho-1-inositol glycerophosphohydrolase (EC 3.1.4.44, 3.1.4.46), no gene assigned.
- NADPH + NH3 + H+ + 3-Methyl-2-oxobutanoate => H2O + NADP + L-Valine in the cytosol. L-valine:NADP+ oxidoreductase (deaminating) (EC 1.4.1.8), no gene assigned.
- H2O + S-Ribosylhomocysteine => D-Ribose + Homocysteine in the cytosol. S-(5-deoxy-D-ribos-5-yl)-L-homocysteine homocysteine-lyase (EC 4.4.1.21), no gene assigned.
- Citrate <=> Isocitrate in the cytosol. citrate hydro-lyase (EC 4.2.1.3), no gene assigned.
- H2O + Lactose-6-phosphate => Phosphate + H+ + LACT in the cytosol. Lactose 6-phosphate galactohydrolase (EC 3.2.1.23), no gene assigned.
- H2O + LACT => D-Glucose + Galactose in the cytosol. Lactose galactohydrolase (EC 3.2.1.108, 3.2.1.23), no gene assigned.
- Maltose + Maltohexaose <=> D-Glucose + Maltoheptaose in the cytosol. Amylomaltase (maltohexaose) (EC 2.4.1.25), no gene assigned.
- Acetyl-CoA + D-Glucose => CoA + 6-Acetyl-D-glucose in the cytosol. D-glucose O-acetyltransferase (EC 2.3.1.79), no gene assigned.
- beta D-Galactose <=> Galactose in the cytosol. aldose-1-epimerase (EC 5.1.3.3), no gene assigned.
- NADH + H+ + 2-Butenoate => NAD + Butyrate in the cytosol. butanoate:NAD+ delta2-oxidoreductase (EC 1.3.1.31), no gene assigned.
- H2O + N-Acetyl-O-acetylneuraminate => Acetate + H+ + Neu5Ac in the cytosol. N-Acyl-O-acetylneuraminate O-acetylesterase (EC 3.1.1.53), no gene assigned.
- H2O + Pyrimidine 5'-nucleotide => 3 H+ + ribose-5-phosphate + Pyrimidine in the cytosol. Pyrimidine-5'-nucleotide phosphoribo(deoxyribo)hydrolase (EC 3.2.2.10), no gene assigned.
- TPP + Sedoheptulose7-phosphate <=> ribose-5-phosphate + 2-(1,2-Dihydroxyethyl)-TPP in the cytosol. D-Sedoheptulose-7-phosphate:thiamin diphosphate (EC 2.2.1.1), no gene assigned.
- TPP + D-Xylulose5-phosphate <=> Glyceraldehyde3-phosphate + 2-(1,2-Dihydroxyethyl)-TPP in the cytosol. D-xylulose-5-phosphate:thiamin diphosphate (EC 2.2.1.1, 2.2.1.3), no gene assigned.
- H2O + Pyruvate + Glyceraldehyde3-phosphate => Phosphate + CO2 + 1-Deoxy-D-xylulose in the cytosol. Hypothetical enzyme, no gene assigned.
- L-Tyrosine + L-Cysteine + 1-Deoxy-D-xylulose => H2O + CO2 + NH3 + Pyruvate + 2 H+ + 4-Methyl-5--2-hydroxyethyl-thiazole + 4-Hydroxy-benzylalcohol in the cytosol. thiazole synthesis from xylulose, no gene assigned.
- Pyruvate + L-2,4-Diaminobutyrate <=> L-Alanine + L-Aspartate4-semialdehyde in the cytosol. L-2,4-Diaminobutanoate:pyruvate aminotransferase (EC 2.6.1.46), no gene assigned.
- H2O + N-Acetylmuramoyl-Ala <=> L-Alanine + N-Acetyl-D-muramoate in the cytosol. N-Acetylmuramoyl-Ala amidohydrolase (EC 3.5.1.28), no gene assigned.
- H2O + N-Acetylmuramoyl-Ala <=> L-Alanine + N-Acetylmuramate in the cytosol. N-Acetylmuramoyl-Ala amidohydrolase (EC 3.5.1.28), no gene assigned.
- TPP + ALCTT <=> Pyruvate + 2-Hydroxyethyl-ThPP in the cytosol. 2-Acetolactate pyruvate-lyase (carboxylating) (EC 2.2.1.6), no gene assigned.
- CoA + Pyruvate + Oxidizedferredoxin => CO2 + Acetyl-CoA + H+ + Reducedferredoxin in the cytosol. rxn05938 (EC 1.2.7.1), no gene assigned.
- Acetyl-CoA + Maltose => CoA + Acetyl-maltose in the cytosol. Acetyl-CoA:maltose O-acetyltransferase (EC 2.3.1.79), no gene assigned.
- Acetyl-CoA + Spermidine => CoA + H+ + N8-Acetylspermidine in the cytosol. Spermidine acetyltransferase (N8) (EC 2.3.1.57), no gene assigned.
- 2 Acetyl-CoA + Spermine => 2 CoA + 2 H+ + N1,N12-Diacetylspermine in the cytosol. Spermidine acetyltransferase (spermine) (EC 2.3.1.57), no gene assigned.
- Acetyl-CoA + Histone-L-lysine => CoA + Acetylhistone in the cytosol. Acetyl-CoA:histone acetyltransferase (EC 2.3.1.48), no gene assigned.
- H2O + 4-Coumaroyl-CoA <=> Acetyl-CoA + p-Hydroxybenzaldehyde in the cytosol. Enoyl-CoA hydratase/aldolase, no gene assigned.
- H2O + NAD + CoA + 4-Coumaroyl-CoA <=> NADH + Acetyl-CoA + H+ + 4-hydroxybenoyl-CoA in the cytosol. 4-hydroxybenzoyl-CoA formation, no gene assigned.
- Acetyl-CoA + Phosphinothricin <=> CoA + N-Acetylphinothricin in the cytosol. acetyl-CoA:phosphinothricin N-acetyltransferase (EC 2.3.1.183), no gene assigned.
- H2O + 4-hydroxybenoyl-CoA <=> CoA + H+ + 4-Hydroxybenzoate in the cytosol. 4-hydroxybenzoate formation, no gene assigned.
- NAD + 4-Hydroxy-benzylalcohol <=> NADH + H+ + p-Hydroxybenzaldehyde in the cytosol. 4-hydroxy-benzyl-alcohol dehydrogenase, no gene assigned.
- NADP + H+ + Reducedferredoxin <=> NADPH + Oxidizedferredoxin in the cytosol. Ferredoxin:NADP+ oxidoreductase (EC 1.18.1.2), no gene assigned.
- 2 Oxidizedferredoxin + H2 => 2 H+ + 2 Reducedferredoxin in the cytosol. Reduced ferredoxin:H+ oxidoreductase (EC 1.12.7.2), no gene assigned.
- CO2 + H+ + Succinyl-CoA + Reducedferredoxin <=> CoA + 2-Oxoglutarate + Oxidizedferredoxin in the cytosol. 2-oxoglutarate synthase (rev) (EC 1.2.7.3), no gene assigned.
- 2-Oxoglutarate + 4-Hydroxy-L-glutamate <=> L-Glutamate + 4-Hydroxy-2-oxoglutarate in the cytosol. 4-Hydroxy-L-glutamate:2-oxoglutarate aminotransferase (EC 2.6.1.23, 2.6.1.1), no gene assigned.
- ATP + L-Glutamate + 10-Formyltetrahydrofolate => ADP + Phosphate + H+ + 10-Formyl-THF-L-glutamate in the cytosol. 10-Formyltetrahydrofolate:L-glutamate ligase (ADP-forming) (EC 6.3.2.12, 6.3.2.17), no gene assigned.
- ATP + L-Glutamate + 10-Formyl-THF-L-glutamate => ADP + Phosphate + H+ + 10-Formyl-THF-polyglutamate in the cytosol. 10-Formyltetrahydrofolyl L-glutamate:L-glutamate gamma-ligase (EC 6.3.2.17), no gene assigned.
- L-Glutamate + Aromatic oxo acid => 2-Oxoglutarate + 3 H+ + Aromatic amino acid in the cytosol. Aromatic-amino-acid:2-oxoglutarate aminotransferase (EC 2.6.1.57), no gene assigned.
- 2-Oxoglutarate + L-Glutamine + coenzyme ferredoxin 420-2 (reduced) <=> 2 L-Glutamate + coenzyme ferredoxin 420-2 (oxidized) in the cytosol. glutamate synthase (F420), no gene assigned.
- NADPH + H+ + Isopentenyldiphosphate + coenzyme ferredoxin 420-2 (oxidized) <=> NADP + DMAPP + coenzyme ferredoxin 420-2 (reduced) in the cytosol. isopentenyl diphosphate isomerase (type3), no gene assigned.
- NADH + 2-Oxoglutarate + H+ => NAD + 2-Hydroxyglutarate in the cytosol. rxn11732 (EC 1.1.1.95), no gene assigned.
- CoA + 2-Oxobutyrate + Oxidizedferredoxin <=> CO2 + H+ + Propionyl-CoA + Reducedferredoxin in the cytosol. 2-oxobutanoate:ferredoxin 2-oxidoreductase (CoA-propionylating) (EC 1.2.7.1, 1.2.7.2), no gene assigned.
- CO2 + H+ + S-2-(Indol-3-yl)acetyl-CoA + Reducedferredoxin => CoA + Indolepyruvate + Oxidizedferredoxin in the cytosol. 3-(indol-3-yl)pyruvate:ferredoxin oxidoreductase (EC 1.2.7.8), no gene assigned.
- CoA + Pyruvate + FMN + H+ => CO2 + Acetyl-CoA + FMNH2 in the cytosol. PDH2 (EC 1.2.7.1), no gene assigned.
- 5-10-Methylenetetrahydrofolate + dUMP + FMNH2 <=> FMN + Tetrahydrofolate + dTMP in the cytosol. TMDSf (EC 2.1.1.45), no gene assigned.